Transport, periplasmatic in Pseudomonas mendocina NBRC 14162 (part 2 of 2)
Subsystem of AGORA2 Pseudomonas mendocina NBRC 14162, a genome-scale metabolic model of Pseudomonas mendocina NBRC 14162, version 2.01. It holds 294 reactions.
Reactions are grouped by the subsystem they have in other AGORA2 strains.

146. Transport of malonate [extraorganism-cytosol](secondary symport), periplasmatic (MALNtpp)
   Malonate [periplasm] + Sodium [periplasm] ⇌ Malonate [cytoplasm] + Sodium [cytoplasm]

147. Hexadecanoate (n-C16:0) diffusion extracellular to periplasm (HDCAtex)
   Hexadecanoate (n-C16:0) [extracellular] ⇌ Hexadecanoate (n-C16:0) [periplasm]

148. Hexadecanoate transport via proton symport, periplasmatic (HDCAt2pp)
   H+ [periplasm] + Hexadecanoate (n-C16:0) [periplasm] → H+ [cytoplasm] + Hexadecanoate (n-C16:0) [cytoplasm]

149. hexanesulfonate diffusion extracellular to periplasm (HEXStex)
   hexanesulfonate [extracellular] ⇌ hexanesulfonate [periplasm]

150. hexanesulfonate transport via ABC system, periplasmatic (HEXSabcpp)
   ATP [cytoplasm] + H2O [cytoplasm] + hexanesulfonate [periplasm] → ADP [cytoplasm] + H+ [cytoplasm] + hexanesulfonate [cytoplasm] + phosphate [cytoplasm]

151. Mercury (Hg+2) ABC transporter, periplasmatic (HG2abcpp)
   ATP [cytoplasm] + H2O [cytoplasm] + Hg2+ [cytoplasm] → ADP [cytoplasm] + H+ [cytoplasm] + Hg2+ [periplasm] + phosphate [cytoplasm]

152. Hg2+ diffusion extracellular to periplasm (HG2tex)
   Hg2+ [extracellular] ⇌ Hg2+ [periplasm]

153. L-histidine diffusion extracellular to periplasm (HIS_Ltex)
   L-histidine [extracellular] ⇌ L-histidine [periplasm]

154. L-histidine transport via ABC system, periplasmatic (HISabcpp), EC 3.6.3.21
   ATP [cytoplasm] + H2O [cytoplasm] + L-histidine [periplasm] → ADP [cytoplasm] + H+ [cytoplasm] + L-histidine [cytoplasm] + phosphate [cytoplasm]

155. Hypoxanthine diffusion extracellular to periplasm (HXANtex)
   Hypoxanthine [extracellular] ⇌ Hypoxanthine [periplasm]

156. Hypoxanthine transport irreversible, periplasmatic (HYXNtipp)
   Hypoxanthine [periplasm] → Hypoxanthine [cytoplasm]

157. proton diffusion extracellular to periplasm (Htex)
   H+ [extracellular] ⇌ H+ [periplasm]

158. L-isoleucine diffusion extracellular to periplasm (ILE_Ltex)
   L-isoleucine [extracellular] ⇌ L-isoleucine [periplasm]

159. L-isoleucine transport via ABC system, periplasmatic (ILEabcpp)
   ATP [cytoplasm] + H2O [cytoplasm] + L-isoleucine [periplasm] → ADP [cytoplasm] + H+ [cytoplasm] + L-isoleucine [cytoplasm] + phosphate [cytoplasm]

160. L-isoleucine reversible transport via proton symport, periplasmatic (ILEt2rpp)
   H+ [periplasm] + L-isoleucine [periplasm] ⇌ H+ [cytoplasm] + L-isoleucine [cytoplasm]

161. Isethionic acid diffusion extracellular to periplasm (ISETACtex)
   Isethionic acid [extracellular] ⇌ Isethionic acid [periplasm]

162. isethionate transport via ABC system, periplasmatic (ISETACabcpp)
   ATP [cytoplasm] + H2O [cytoplasm] + Isethionic acid [periplasm] → ADP [cytoplasm] + H+ [cytoplasm] + Isethionic acid [cytoplasm] + phosphate [cytoplasm]

163. potassium diffusion extracellular to periplasm (Ktex)
   potassium [extracellular] ⇌ potassium [periplasm]

164. potassium transport via uniport reversible (facilitated diffusion), periplasmatic (Kt1rpp)
   potassium [periplasm] ⇌ potassium [cytoplasm]

165. potassium proton antiporter irreversible, periplasmatic (Kt3pp)
   H+ [periplasm] + potassium [cytoplasm] → H+ [cytoplasm] + potassium [periplasm]

166. D-lactate diffusion extracellular to periplasm (LAC_Dtex)
   D-lactate [extracellular] ⇌ D-lactate [periplasm]

167. D-Lactate Transport via Proton Symport, periplasmatic (D_LACt2pp)
   H+ [periplasm] + D-lactate [periplasm] ⇌ H+ [cytoplasm] + D-lactate [cytoplasm]

168. L-lactate diffusion extracellular to periplasm (LAC_Ltex)
   L-lactate [extracellular] ⇌ L-lactate [periplasm]

169. L-Lactate Reversible Transport via Proton Symport, periplasmatic (L_LACt2rpp)
   H+ [periplasm] + L-lactate [periplasm] ⇌ H+ [cytoplasm] + L-lactate [cytoplasm]

170. L-cysteate(1-) diffusion extracellular to periplasm (LCYSTtex)
   L-cysteate(1-) [extracellular] ⇌ L-cysteate(1-) [periplasm]

171. L-cysteate transport via ABC system, periplasmatic (LCYSTabcpp)
   L-cysteate(1-) [periplasm] + ATP [cytoplasm] + H2O [cytoplasm] → L-cysteate(1-) [cytoplasm] + ADP [cytoplasm] + H+ [cytoplasm] + phosphate [cytoplasm]

172. L-leucine diffusion extracellular to periplasm (LEU_Ltex)
   L-leucine [extracellular] ⇌ L-leucine [periplasm]

173. L-leucine transport via ABC system, periplasmatic (LEUabcpp)
   ATP [cytoplasm] + H2O [cytoplasm] + L-leucine [periplasm] → ADP [cytoplasm] + H+ [cytoplasm] + L-leucine [cytoplasm] + phosphate [cytoplasm]

174. L-leucine reversible transport via proton symport, periplasmatic (LEUt2rpp)
   H+ [periplasm] + L-leucine [periplasm] ⇌ H+ [cytoplasm] + L-leucine [cytoplasm]

175. L-lysine diffusion extracellular to periplasm (LYS_Ltex)
   L-lysine [extracellular] ⇌ L-lysine [periplasm]

176. L-lysine transport out via proton antiport reversible, periplasmatic (LYSt3rpp)
   H+ [periplasm] + L-lysine [cytoplasm] ⇌ H+ [cytoplasm] + L-lysine [periplasm]

177. Maltohexaose diffusion extracellular to periplasm (MALTHXtex)
   Maltohexaose [extracellular] ⇌ Maltohexaose [periplasm]

178. maltohexaose transport via ABC system, periplasmatic (MALTHXabcpp)
   ATP [cytoplasm] + H2O [cytoplasm] + Maltohexaose [periplasm] → ADP [cytoplasm] + H+ [cytoplasm] + Maltohexaose [cytoplasm] + phosphate [cytoplasm]

179. maltotriose diffusion extracellular to periplasm (MALTTRtex)
   maltotriose [extracellular] ⇌ maltotriose [periplasm]

180. Maltotriose transport via ABC system, periplasmatic (MALTTRabcpp), EC 3.6.3
   ATP [cytoplasm] + H2O [cytoplasm] + maltotriose [periplasm] → ADP [cytoplasm] + H+ [cytoplasm] + maltotriose [cytoplasm] + phosphate [cytoplasm]

181. Maltose diffusion extracellular to periplasm (MALTtex)
   Maltose [extracellular] ⇌ Maltose [periplasm]

182. maltose transport via ABC system, periplasmatic (MALTabcpp), EC 3.6.3.19
   ATP [cytoplasm] + H2O [cytoplasm] + Maltose [periplasm] → ADP [cytoplasm] + H+ [cytoplasm] + Maltose [cytoplasm] + phosphate [cytoplasm]

183. maltose transport via PEP:Pyr PTS, periplasmatic (MALTptspp)
   Maltose [periplasm] + Phosphoenolpyruvate [cytoplasm] → Maltose 6-phosphate [cytoplasm] + Pyruvate [cytoplasm]

184. (S)-malate(2-) diffusion extracellular to periplasm (MAL_Ltex)
   L-malate [extracellular] ⇌ L-malate [periplasm]

185. L-malate reversible transport via proton symport, periplasmatic (MALt2rpp)
   H+ [periplasm] + L-malate [periplasm] ⇌ H+ [cytoplasm] + L-malate [cytoplasm]

186. D-Mannose diffusion extracellular to periplasm (MANtex)
   D-Mannose [extracellular] ⇌ D-Mannose [periplasm]

187. D-mannose transport via PEP:Pyr PTS, periplasmatic (MANptspp)
   D-Mannose [periplasm] + Phosphoenolpyruvate [cytoplasm] → D-Mannose 6-phosphate [cytoplasm] + Pyruvate [cytoplasm]

188. methanol diffusion extracellular to periplasm (MEOHtex)
   methanol [extracellular] ⇌ methanol [periplasm]

189. Methanol Diffusion, periplasmatic (MEOHt2pp)
   methanol [periplasm] ⇌ methanol [cytoplasm]

190. L-methionyl-L-alanine diffusion extracellular to periplasm (METALAtex)
   L-methionyl-L-alanine [extracellular] ⇌ L-methionyl-L-alanine [periplasm]

191. L-methionyl-L-alanine transport via ABC system, periplasmatic (METALAabcpp)
   ATP [cytoplasm] + H2O [cytoplasm] + L-methionyl-L-alanine [periplasm] → ADP [cytoplasm] + H+ [cytoplasm] + L-methionyl-L-alanine [cytoplasm] + phosphate [cytoplasm]

192. L-methionine-R-sulfoxide diffusion extracellular to periplasm (METSOX_R_Ltex)
   L-methionine-R-sulfoxide [extracellular] ⇌ L-methionine-R-sulfoxide [periplasm]

193. L-methionine R-oxide transport via ABC system, periplasmatic (METSOX2abcpp)
   ATP [cytoplasm] + H2O [cytoplasm] + L-methionine-R-sulfoxide [periplasm] → ADP [cytoplasm] + H+ [cytoplasm] + L-methionine-R-sulfoxide [cytoplasm] + phosphate [cytoplasm]

194. L-Methionine Sulfoxide diffusion extracellular to periplasm (METSOX_S_Ltex)
   L-Methionine Sulfoxide [extracellular] ⇌ L-Methionine Sulfoxide [periplasm]

195. L-methionine S-oxide transport via ABC system, periplasmatic (METSOX1abcpp)
   ATP [cytoplasm] + H2O [cytoplasm] + L-Methionine Sulfoxide [periplasm] → ADP [cytoplasm] + H+ [cytoplasm] + L-Methionine Sulfoxide [cytoplasm] + phosphate [cytoplasm]

196. D-Methionine diffusion extracellular to periplasm (MET_Dtex)
   D-Methionine [extracellular] ⇌ D-Methionine [periplasm]

197. D-methionine transport via ABC system, periplasmatic (METDabcpp)
   ATP [cytoplasm] + H2O [cytoplasm] + D-Methionine [periplasm] → ADP [cytoplasm] + H+ [cytoplasm] + D-Methionine [cytoplasm] + phosphate [cytoplasm]

198. L-methionine diffusion extracellular to periplasm (MET_Ltex)
   L-methionine [extracellular] ⇌ L-methionine [periplasm]

199. L-methionine transport via ABC system, periplasmatic (METabcpp)
   ATP [cytoplasm] + H2O [cytoplasm] + L-methionine [periplasm] → ADP [cytoplasm] + H+ [cytoplasm] + L-methionine [cytoplasm] + phosphate [cytoplasm]

200. magnesium diffusion extracellular to periplasm (MG2tex)
   magnesium [extracellular] ⇌ magnesium [periplasm]

201. magnesium transport via ABC system, periplasmatic (MG2abcpp)
   ATP [cytoplasm] + H2O [cytoplasm] + magnesium [periplasm] → ADP [cytoplasm] + H+ [cytoplasm] + magnesium [cytoplasm] + phosphate [cytoplasm]

202. magnesium transport in/out via permease (no H+), periplasmatic (MGt5pp)
   magnesium [cytoplasm] ⇌ magnesium [periplasm]

203. Facilitated Diffusion via Aquaporin into Extracellular Space, periplasmatic (MMAt2epp)
   methylammonium [cytoplasm] ⇌ methylammonium [periplasm]

204. methylammonium diffusion extracellular to periplasm (MMAtex)
   methylammonium [extracellular] ⇌ methylammonium [periplasm]

205. Mn2+ diffusion extracellular to periplasm (MN2tex)
   Mn2+ [extracellular] ⇌ Mn2+ [periplasm]

206. manganese transport in via proton symport, periplasmatic (MNt2pp)
   H+ [periplasm] + Mn2+ [periplasm] → H+ [cytoplasm] + Mn2+ [cytoplasm]

207. D-Mannitol diffusion extracellular to periplasm (MNLtex)
   D-Mannitol [extracellular] ⇌ D-Mannitol [periplasm]

208. mannitol transport via PEP:Pyr PTS, periplasmatic (MNLptspp)
   D-Mannitol [periplasm] + Phosphoenolpyruvate [cytoplasm] → D-Mannitol 1-phosphate [cytoplasm] + Pyruvate [cytoplasm]

209. 3-(n-Morpholino)Propanesulfonic Acid diffusion extracellular to periplasm (MOPStex)
   3-(n-Morpholino)Propanesulfonic Acid [extracellular] ⇌ 3-(n-Morpholino)Propanesulfonic Acid [periplasm]

210. MOPS transport via ABC system, periplasmatic (MOPSabcpp)
   ATP [cytoplasm] + H2O [cytoplasm] + 3-(n-Morpholino)Propanesulfonic Acid [periplasm] → ADP [cytoplasm] + H+ [cytoplasm] + 3-(n-Morpholino)Propanesulfonic Acid [cytoplasm] + phosphate [cytoplasm]

211. Menaquinone 7 diffusion extracellular to periplasm (MQN7tex)
   Menaquinone 7 [extracellular] ⇌ Menaquinone 7 [periplasm]

212. Menaquinone secretion (menaquinone 7), periplasmatic (MK7tepp)
   Menaquinone 7 [periplasm] → Menaquinone 7 [cytoplasm]

213. methanesulfonate diffusion extracellular to periplasm (MSO3tex)
   methanesulfonate [extracellular] ⇌ methanesulfonate [periplasm]

214. methanesulfonate transport via ABC system (periplasm), periplasmatic (MSO3abcpp)
   ATP [cytoplasm] + H2O [cytoplasm] + methanesulfonate [periplasm] → ADP [cytoplasm] + H+ [cytoplasm] + methanesulfonate [cytoplasm] + phosphate [cytoplasm]

215. Sodium diffusion extracellular to periplasm (NA1tex)
   Sodium [extracellular] ⇌ Sodium [periplasm]

216. Sodium Proton Antiporter (H:Na Is 1:1), periplasmatic (NAt3_1pp)
   H+ [periplasm] + Sodium [cytoplasm] ⇌ H+ [cytoplasm] + Sodium [periplasm]

217. Transport of Ammonium ion, periplasmatic (NH4tbpp)
   Ammonium [periplasm] ⇌ Ammonium [cytoplasm]

218. Ammonium diffusion extracellular to periplasm (NH4tex)
   Ammonium [extracellular] ⇌ Ammonium [periplasm]

219. NMN diffusion extracellular to periplasm (NMNtex)
   NMN [extracellular] ⇌ NMN [periplasm]

220. NMN permease, periplasmatic (NMNPpp)
   NMN [periplasm] → NMN [cytoplasm]

221. Nitrite diffusion extracellular to periplasm (NO2tex)
   Nitrite [extracellular] ⇌ Nitrite [periplasm]

222. nitrite transport in via proton symport, reversible, periplasmatic (NO2t2rpp)
   H+ [periplasm] + Nitrite [periplasm] ⇌ H+ [cytoplasm] + Nitrite [cytoplasm]

223. Nitrate diffusion extracellular to periplasm (NO3tex)
   Nitrate [extracellular] ⇌ Nitrate [periplasm]

224. nitrate transport via ABC system, periplasmatic (NO3abcpp), EC 3.6.3.26
   ATP [cytoplasm] + H2O [cytoplasm] + Nitrate [periplasm] → ADP [cytoplasm] + H+ [cytoplasm] + Nitrate [cytoplasm] + phosphate [cytoplasm]

225. nitrate transport in via proton symport, periplasmatic (NO3t2pp)
   H+ [periplasm] + Nitrate [periplasm] → H+ [cytoplasm] + Nitrate [cytoplasm]

226. O2 transport in via diffusion, periplasmatic (O2t5ipp)
   O2 [periplasm] → O2 [cytoplasm]

227. O2 diffusion extracellular to periplasm (O2tex)
   O2 [extracellular] ⇌ O2 [periplasm]

228. octadecanoate (n-C18:0) diffusion extracellular to periplasm (OCDCAtex)
   octadecanoate (n-C18:0) [extracellular] ⇌ octadecanoate (n-C18:0) [periplasm]

229. Octadecanoate transport via proton symport, periplasmatic (OCDCAt2pp)
   H+ [periplasm] + octadecanoate (n-C18:0) [periplasm] → H+ [cytoplasm] + octadecanoate (n-C18:0) [cytoplasm]

230. Oxalate secretion by diffusion, periplasmatic (OXAtepp)
   oxalate(2-) [cytoplasm] → oxalate(2-) [periplasm]

231. oxalate(2-) diffusion extracellular to periplasm (OXAtex)
   oxalate(2-) [extracellular] ⇌ oxalate(2-) [periplasm]

232. Lead diffusion extracellular to periplasm (PBtex)
   Lead [extracellular] ⇌ Lead [periplasm]

233. Lead (Pb+2) ABC transporter, periplasmatic (PBtpp)
   ATP [cytoplasm] + H2O [cytoplasm] + Lead [cytoplasm] → ADP [cytoplasm] + H+ [cytoplasm] + Lead [periplasm] + phosphate [cytoplasm]

234. Protoheme diffusion extracellular to periplasm (PHEMEtex)
   Protoheme [extracellular] ⇌ Protoheme [periplasm]

235. Heme transport via ABC system, periplasmatic (HEMEtipp)
   ATP [cytoplasm] + H2O [cytoplasm] + Protoheme [periplasm] → ADP [cytoplasm] + H+ [cytoplasm] + Protoheme [cytoplasm] + phosphate [cytoplasm]

236. L-phenylalanine diffusion extracellular to periplasm (PHE_Ltex)
   L-phenylalanine [extracellular] ⇌ L-phenylalanine [periplasm]

237. L-phenylalanine reversible transport via proton symport, periplasmatic (PHEt2rpp)
   H+ [periplasm] + L-phenylalanine [periplasm] ⇌ H+ [cytoplasm] + L-phenylalanine [cytoplasm]

238. phosphate transport via ABC system, periplasmatic (PIabcpp)
   ATP [cytoplasm] + H2O [cytoplasm] + phosphate [periplasm] → ADP [cytoplasm] + H+ [cytoplasm] + 2 phosphate [cytoplasm]

239. PIt6b irreversible, periplasmatic (PIt6bipp)
   H+ [periplasm] + phosphate [periplasm] → H+ [cytoplasm] + phosphate [cytoplasm]

240. PIt7ir, periplasmatic (PIt7irpp)
   3 Sodium [periplasm] + phosphate [periplasm] → 3 Sodium [cytoplasm] + phosphate [cytoplasm]

241. hydrogenphosphate diffusion extracellular to periplasm (PItex)
   phosphate [extracellular] ⇌ phosphate [periplasm]

242. (R)-Pantothenate diffusion extracellular to periplasm (PNTO_Rtex)
   (R)-Pantothenate [extracellular] ⇌ (R)-Pantothenate [periplasm]

243. Pantothenate transport via ECF transporter, periplasmatic (PNTOabcpp)
   ATP [cytoplasm] + H2O [cytoplasm] + (R)-Pantothenate [periplasm] → ADP [cytoplasm] + H+ [cytoplasm] + phosphate [cytoplasm] + (R)-Pantothenate [cytoplasm]

244. Diphosphate export via proton symport, periplasmatic (PPIt2epp)
   H+ [cytoplasm] + Diphosphate [cytoplasm] → H+ [periplasm] + Diphosphate [periplasm]

245. Diphosphate diffusion extracellular to periplasm (PPItex)
   Diphosphate [extracellular] ⇌ Diphosphate [periplasm]

246. L-proline diffusion extracellular to periplasm (PRO_Ltex)
   L-proline [extracellular] ⇌ L-proline [periplasm]

247. Transport of Proline via Pat4, periplasmatic (PROPAT4tepp)
   L-proline [periplasm] ⇌ L-proline [cytoplasm]

248. L-proline transport via ABC system, periplasmatic (PROabcpp)
   ATP [cytoplasm] + H2O [cytoplasm] + L-proline [periplasm] → ADP [cytoplasm] + H+ [cytoplasm] + phosphate [cytoplasm] + L-proline [cytoplasm]

249. L proline transport in via proton symport, periplasmatic (PROt2pp)
   H+ [periplasm] + L-proline [periplasm] → H+ [cytoplasm] + L-proline [cytoplasm]

250. Na+/Proline-L Symporter, periplasmatic (PROt4pp)
   Sodium [periplasm] + L-proline [periplasm] → Sodium [cytoplasm] + L-proline [cytoplasm]

251. Putrescine diffusion extracellular to periplasm (PTRCtex)
   Putrescine [extracellular] ⇌ Putrescine [periplasm]

252. Putrescine-ABC transport, periplasmatic (PTRCabcpp), EC 3.6.3.31
   ATP [cytoplasm] + H2O [cytoplasm] + Putrescine [periplasm] → ADP [cytoplasm] + H+ [cytoplasm] + phosphate [cytoplasm] + Putrescine [cytoplasm]

253. Riboflavin diffusion extracellular to periplasm (RIBFLVtex)
   Riboflavin [extracellular] ⇌ Riboflavin [periplasm]

254. riboflavin transport in via proton symport reversible, periplasmatic (RIBFLVt2rpp)
   H+ [periplasm] + Riboflavin [periplasm] ⇌ H+ [cytoplasm] + Riboflavin [cytoplasm]

255. Salicin diffusion extracellular to periplasm (SALCNtex)
   Salicin [extracellular] ⇌ Salicin [periplasm]

256. salicin transport via PEP:Pyr PTS, periplasmatic (SALCptspp)
   Phosphoenolpyruvate [cytoplasm] + Salicin [periplasm] → Pyruvate [cytoplasm] + Salicin 6-phosphate [cytoplasm]

257. D-glucitol diffusion extracellular to periplasm (SBT_Dtex)
   D-glucitol [extracellular] ⇌ D-glucitol [periplasm]

258. D sorbitol transport via PEPPyr PTS, periplasmatic (SBTptspp)
   Phosphoenolpyruvate [cytoplasm] + D-glucitol [periplasm] → Pyruvate [cytoplasm] + D-Sorbitol 6-phosphate [cytoplasm]

259. L-serine diffusion extracellular to periplasm (SER_Ltex)
   L-serine [extracellular] ⇌ L-serine [periplasm]

260. L-serine reversible transport via proton symport, periplasmatic (SERt2rpp)
   H+ [periplasm] + L-serine [periplasm] ⇌ H+ [cytoplasm] + L-serine [cytoplasm]

261. sulfate diffusion extracellular to periplasm (SO4tex)
   sulfate [extracellular] ⇌ sulfate [periplasm]

262. sulfate transport in via proton symport, periplasmatic (SO4t2pp)
   H+ [periplasm] + sulfate [periplasm] ⇌ H+ [cytoplasm] + sulfate [cytoplasm]

263. sulfate transport via ABC system, periplasmatic (SULabcpp), EC 3.6.3.25
   ATP [cytoplasm] + H2O [cytoplasm] + sulfate [periplasm] → ADP [cytoplasm] + H+ [cytoplasm] + phosphate [cytoplasm] + sulfate [cytoplasm]

264. Spermidine diffusion extracellular to periplasm (SPMDtex)
   Spermidine [extracellular] ⇌ Spermidine [periplasm]

265. spermidine transport via ABC system, periplasmatic (SPMDabcpp), EC 3.6.3.31
   ATP [cytoplasm] + H2O [cytoplasm] + Spermidine [periplasm] → ADP [cytoplasm] + H+ [cytoplasm] + phosphate [cytoplasm] + Spermidine [cytoplasm]

266. Succinate diffusion extracellular to periplasm (SUCCtex)
   Succinate [extracellular] ⇌ Succinate [periplasm]

267. succinate transport via proton symport, periplasmatic (SUCCt2rpp)
   H+ [periplasm] + Succinate [periplasm] ⇌ H+ [cytoplasm] + Succinate [cytoplasm]

268. Sucrose diffusion extracellular to periplasm (SUCRtex)
   Sucrose [extracellular] ⇌ Sucrose [periplasm]

269. sucrose transport via PEP:Pyr PTS, periplasmatic (SUCptspp)
   Phosphoenolpyruvate [cytoplasm] + Sucrose [periplasm] → Pyruvate [cytoplasm] + Sucrose 6-phosphate [cytoplasm]

270. sulfoacetate diffusion extracellular to periplasm (SULFACtex)
   sulfoacetate [extracellular] ⇌ sulfoacetate [periplasm]

271. sulfoacetate transport via ABC system, periplasmatic (SULFACabcpp)
   ATP [cytoplasm] + H2O [cytoplasm] + sulfoacetate [periplasm] → ADP [cytoplasm] + H+ [cytoplasm] + phosphate [cytoplasm] + sulfoacetate [cytoplasm]

272. Taurine diffusion extracellular to periplasm (TAURtex)
   Taurine [extracellular] ⇌ Taurine [periplasm]

273. taurine transport via ABC system, periplasmatic (TAURabcpp), EC 3.6.3.36
   ATP [cytoplasm] + H2O [cytoplasm] + Taurine [periplasm] → ADP [cytoplasm] + H+ [cytoplasm] + phosphate [cytoplasm] + Taurine [cytoplasm]

274. Thiamin diffusion extracellular to periplasm (THMtex)
   Thiamin [extracellular] ⇌ Thiamin [periplasm]

275. thiamine transport via ABC system, periplasmatic (THMabcpp)
   ATP [cytoplasm] + H2O [cytoplasm] + Thiamin [periplasm] → ADP [cytoplasm] + H+ [cytoplasm] + phosphate [cytoplasm] + Thiamin [cytoplasm]

276. Trehalose diffusion extracellular to periplasm (TREtex)
   Trehalose [extracellular] ⇌ Trehalose [periplasm]

277. trehalose transport via PEP:Pyr PTS, periplasmatic (TREptspp), EC 2.7.1.69
   Phosphoenolpyruvate [cytoplasm] + Trehalose [periplasm] → Pyruvate [cytoplasm] + alpha,alpha-Trehalose 6-phosphate [cytoplasm]

278. thiosulfate(2-) diffusion extracellular to periplasm (TSULtex)
   thiosulfate(2-) [extracellular] ⇌ thiosulfate(2-) [periplasm]

279. thiosulfate transport via ABC system, periplasmatic (TSULabcpp), EC 3.6.3.25
   ATP [cytoplasm] + H2O [cytoplasm] + thiosulfate(2-) [periplasm] → ADP [cytoplasm] + H+ [cytoplasm] + phosphate [cytoplasm] + thiosulfate(2-) [cytoplasm]

280. tetradecanoate (n-C14:0) diffusion extracellular to periplasm (TTDCAtex)
   tetradecanoate (n-C14:0) [extracellular] ⇌ tetradecanoate (n-C14:0) [periplasm]

281. Tetradecanoate transport via proton symport, periplasmatic (TTDCAt2pp)
   H+ [periplasm] + tetradecanoate (n-C14:0) [periplasm] → H+ [cytoplasm] + tetradecanoate (n-C14:0) [cytoplasm]

282. L-tyrosine diffusion extracellular to periplasm (TYR_Ltex)
   L-tyrosine [extracellular] ⇌ L-tyrosine [periplasm]

283. L-tyrosine reversible transport via proton symport, periplasmatic (TYRt2rpp)
   H+ [periplasm] + L-tyrosine [periplasm] ⇌ H+ [cytoplasm] + L-tyrosine [cytoplasm]

284. uracil diffusion extracellular to periplasm (URAtex)
   uracil [extracellular] ⇌ uracil [periplasm]

285. uracil transport in via proton symport, periplasmatic (URAt2pp)
   H+ [periplasm] + uracil [periplasm] → H+ [cytoplasm] + uracil [cytoplasm]

286. Urea diffusion extracellular to periplasm (UREAtex)
   Urea [extracellular] ⇌ Urea [periplasm]

287. Urea Transport via Facilitate Diffusion, periplasmatic (UREAtpp)
   Urea [periplasm] ⇌ Urea [cytoplasm]

288. L-valine diffusion extracellular to periplasm (VAL_Ltex)
   L-valine [extracellular] ⇌ L-valine [periplasm]

289. L-valine transport via ABC system, periplasmatic (VALabcpp)
   ATP [cytoplasm] + H2O [cytoplasm] + L-valine [periplasm] → ADP [cytoplasm] + H+ [cytoplasm] + phosphate [cytoplasm] + L-valine [cytoplasm]

290. L-valine reversible transport via proton symport, periplasmatic (VALt2rpp)
   H+ [periplasm] + L-valine [periplasm] ⇌ H+ [cytoplasm] + L-valine [cytoplasm]

291. Xanthine diffusion extracellular to periplasm (XANtex)
   Xanthine [extracellular] ⇌ Xanthine [periplasm]

292. xanthine transport in via proton symport, periplasmatic (XANt2pp)
   H+ [periplasm] + Xanthine [periplasm] → H+ [cytoplasm] + Xanthine [cytoplasm]

293. Zinc diffusion extracellular to periplasm (ZN2tex)
   Zinc [extracellular] ⇌ Zinc [periplasm]

294. zinc transport via ABC system, periplasmatic (ZNabcpp), EC 3.6.3.5
   ATP [cytoplasm] + H2O [cytoplasm] + Zinc [periplasm] → ADP [cytoplasm] + H+ [cytoplasm] + phosphate [cytoplasm] + Zinc [cytoplasm]